A KEGG organism pathway
Organism: Xiashengella succiniciproducens (Prokaryotes > Bacteria > Bacteroidota > Xiashengella)
Projected from a reference pathway through KEGG orthologs, so not all of it need apply to this organism.

Reaction sequence 1
1) D-Fructose 6-phosphate <=> D-Mannose 6-phosphate. D-Mannose 6-phosphate <=> D-Fructose 6-phosphate (R00772, EC 5.3.1.8). Catalysed by mannose-6-phosphate isomerase: M9189_02295.
2) D-Mannose 6-phosphate <=> D-Mannose 1-phosphate (R01818, EC 5.4.2.8). Catalysed by phosphomannomutase: glmM (M9189_03610).
3) D-Mannose 1-phosphate => GDP-mannose. GTP + D-Mannose 1-phosphate <=> Diphosphate + GDP-mannose (R00885, EC 2.7.7.13). Catalysed by mannose-1-phosphate guanylyltransferase: M9189_12390.
4) GDP-mannose => GDP-4-dehydro-6-deoxy-D-mannose. GDP-mannose <=> GDP-4-dehydro-6-deoxy-D-mannose + H2O (R00888, EC 4.2.1.47). Catalysed by GDPmannose 4,6-dehydratase: gmd (M9189_06840).
5) GDP-4-dehydro-6-deoxy-D-mannose => GDP-4-amino-4,6-dideoxy-alpha-D-mannose. GDP-4-amino-4,6-dideoxy-alpha-D-mannose + 2-Oxoglutarate <=> GDP-4-dehydro-6-deoxy-D-mannose + L-Glutamate (R10460, EC 2.6.1.102). Catalysed by perosamine synthetase: M9189_10575.

Reaction sequence 2
1) D-Ribulose 5-phosphate => D-Arabinose 5-phosphate. D-Arabinose 5-phosphate <=> D-Ribulose 5-phosphate (R01530, EC 5.3.1.13). Catalysed by arabinose-5-phosphate isomerase: M9189_05710.
2) D-Arabinose 5-phosphate => 3-Deoxy-D-manno-octulosonate 8-phosphate. 3-Deoxy-D-manno-octulosonate 8-phosphate + Orthophosphate <=> Phosphoenolpyruvate + D-Arabinose 5-phosphate + H2O (R03254, EC 2.5.1.55). Catalysed by 2-dehydro-3-deoxyphosphooctonate aldolase (KDO 8-P synthase): kdsA (M9189_06860).
3) 3-Deoxy-D-manno-octulosonate 8-phosphate => 3-Deoxy-D-manno-octulosonate. 3-Deoxy-D-manno-octulosonate 8-phosphate + H2O <=> 3-Deoxy-D-manno-octulosonate + Orthophosphate (R03350, EC 3.1.3.45). Catalysed by 3-deoxy-D-manno-octulosonate 8-phosphate phosphatase (KDO 8-P phosphatase): M9189_07840.
4) 3-Deoxy-D-manno-octulosonate => CMP-3-deoxy-D-manno-octulosonate. CTP + 3-Deoxy-D-manno-octulosonate <=> Diphosphate + CMP-3-deoxy-D-manno-octulosonate (R03351, EC 2.7.7.38). Catalysed by 3-deoxy-manno-octulosonate cytidylyltransferase (CMP-KDO synthetase): kdsB (M9189_11925).

Reaction sequence 3
1) D-Glucose 1-phosphate => dTDP-glucose. dTTP + D-Glucose 1-phosphate <=> Diphosphate + dTDP-glucose (R02328, EC 2.7.7.24). Catalysed by glucose-1-phosphate thymidylyltransferase: rfbA (M9189_06645).
2) dTDP-glucose => dTDP-4-oxo-6-deoxy-D-glucose. dTDP-glucose <=> dTDP-4-oxo-6-deoxy-D-glucose + H2O (R06513, EC 4.2.1.46). Catalysed by dTDP-glucose 4,6-dehydratase: rfbB (M9189_09110).
3) dTDP-4-oxo-6-deoxy-D-glucose <=> dTDP-4-dehydro-beta-L-rhamnose (R06514, EC 5.1.3.13). Catalysed by dTDP-4-dehydrorhamnose 3,5-epimerase: rfbC (M9189_06640).
4) dTDP-4-dehydro-beta-L-rhamnose => dTDP-L-rhamnose. dTDP-L-rhamnose + NADP+ <=> dTDP-4-dehydro-beta-L-rhamnose + NADPH + H+ (R02777, EC 1.1.1.133). Catalysed by dTDP-4-dehydrorhamnose reductase: rfbD (M9189_06635).

Reaction sequence 4
1) UDP-N-acetyl-alpha-D-glucosamine => UDP-N-acetyl-2-amino-2-deoxy-D-glucuronate. UDP-N-acetyl-alpha-D-glucosamine + 2 NAD+ + H2O <=> UDP-N-acetyl-2-amino-2-deoxy-D-glucuronate + 2 NADH + 2 H+ (R00421, EC 1.1.1.136). Catalysed by UDP-N-acetyl-D-glucosamine/UDP-N-acetyl-D-galactosamine dehydrogenase: M9189_12475.
2) UDP-N-acetyl-2-amino-2-deoxy-D-glucuronate <=> UDP-N-acetyl-D-galactosaminuronic acid (R08706, EC 5.1.3.45). Catalysed by UDP-N-acetylglucosamine/UDP-N-acetyl-alpha-D-glucosaminouronate 4-epimerase: M9189_06835.
3) From the substrate of step 1: UDP-N-acetyl-alpha-D-glucosamine <=> UDP-N-acetyl-D-galactosamine (R00418, EC 5.1.3.7). Catalysed by UDP-N-acetylglucosamine/UDP-N-acetyl-alpha-D-glucosaminouronate 4-epimerase: M9189_06835.
4) UDP-N-acetyl-D-galactosamine => UDP-N-acetyl-D-galactosaminuronic acid. UDP-N-acetyl-D-galactosamine + 2 NAD+ + H2O <=> UDP-N-acetyl-D-galactosaminuronic acid + 2 NADH + 2 H+ (R06894, EC 1.1.1.-). Catalysed by UDP-N-acetyl-D-glucosamine/UDP-N-acetyl-D-galactosamine dehydrogenase: M9189_12475.

Reaction sequence 5
1) UDP-glucose => UDP-glucuronate. UDP-glucose + H2O + 2 NAD+ <=> UDP-glucuronate + 2 NADH + 2 H+ (R00286, EC 1.1.1.22). Catalysed by UDPglucose 6-dehydrogenase: M9189_12330.
2) UDP-glucuronate <=> UDP-D-galacturonate (R01385, EC 5.1.3.6). Catalysed by UDP-glucuronate 4-epimerase: M9189_00605.

Reaction sequence 6
1) UDP-N-acetyl-alpha-D-glucosamine <=> UDP-N-acetyl-D-mannosamine (R00420, EC 5.1.3.14). Catalysed by UDP-N-acetylglucosamine 2-epimerase (non-hydrolysing): wecB (M9189_10485).
2) UDP-N-acetyl-D-mannosamine => UDP-N-acetyl-D-mannosaminouronate. UDP-N-acetyl-D-mannosamine + 2 NAD+ + H2O <=> UDP-N-acetyl-D-mannosaminouronate + 2 NADH + 2 H+ (R03317, EC 1.1.1.336). Catalysed by UDP-N-acetyl-D-mannosaminuronic acid dehydrogenase: wecC (M9189_10480).

Reaction sequence 7 (genes listed for only part of it)
1) D-Fructose 6-phosphate => D-Glucosamine 6-phosphate. L-Glutamine + D-Fructose 6-phosphate <=> L-Glutamate + D-Glucosamine 6-phosphate (R00768, EC 2.6.1.16). Catalysed by glutamine---fructose-6-phosphate transaminase (isomerizing): glmS (M9189_09115).
2) D-Glucosamine 6-phosphate => alpha-D-Glucosamine 1-phosphate. Reaction R02060. No gene is listed for this step.
3) alpha-D-Glucosamine 1-phosphate => N-Acetyl-alpha-D-glucosamine 1-phosphate. Reaction R05332. No gene is listed for this step.
4) N-Acetyl-alpha-D-glucosamine 1-phosphate => UDP-N-acetyl-alpha-D-glucosamine. Reaction R00416. No gene is listed for this step.
5) UDP-N-acetyl-alpha-D-glucosamine => UDP-N-acetyl-3-(1-carboxyvinyl)-D-glucosamine. Phosphoenolpyruvate + UDP-N-acetyl-alpha-D-glucosamine <=> UDP-N-acetyl-3-(1-carboxyvinyl)-D-glucosamine + Orthophosphate (R00660, EC 2.5.1.7). Catalysed by UDP-N-acetylglucosamine 1-carboxyvinyltransferase: murA (M9189_02330).
6) UDP-N-acetyl-3-(1-carboxyvinyl)-D-glucosamine => UDP-N-acetylmuramate. UDP-N-acetylmuramate + NAD+ <=> UDP-N-acetyl-3-(1-carboxyvinyl)-D-glucosamine + NADH + H+ (R03191, EC 1.3.1.98). Catalysed by UDP-N-acetylmuramate dehydrogenase: murB (M9189_07530). Alternatively: UDP-N-acetylmuramate + NADP+ <=> UDP-N-acetyl-3-(1-carboxyvinyl)-D-glucosamine + NADPH + H+ (R03192, EC 1.3.1.98). Catalysed by UDP-N-acetylmuramate dehydrogenase: murB.

Reaction sequence 8 (genes listed for only part of it)
1) alpha-D-Glucose => alpha-D-Glucose 6-phosphate. ATP + alpha-D-Glucose <=> ADP + alpha-D-Glucose 6-phosphate (R01786, EC 2.7.1.2). Catalysed by glucokinase: M9189_05580.
2) alpha-D-Glucose 6-phosphate => D-Glucose 1-phosphate. D-Glucose 1-phosphate <=> alpha-D-Glucose 6-phosphate (R00959, EC 5.4.2.2). Catalysed by phosphoglucomutase: M9189_06630.
3) D-Glucose 1-phosphate => UDP-glucose. Reaction R00289. No gene is listed for this step.

Further reactions
N-Acetyl-D-mannosamine 6-phosphate => N-Acetylneuraminate 9-phosphate. N-Acetylneuraminate 9-phosphate + Orthophosphate <=> N-Acetyl-D-mannosamine 6-phosphate + Phosphoenolpyruvate + H2O (R04435, EC 2.5.1.56). Catalysed by N-acetylneuraminate synthase: M9189_10535.
UDP-N-acetyl-2-amino-2-deoxy-D-glucuronate => UDP-2-acetamido-2-deoxy-alpha-D-ribo-hex-3-uluronate. UDP-N-acetyl-2-amino-2-deoxy-D-glucuronate + NAD+ <=> UDP-2-acetamido-2-deoxy-alpha-D-ribo-hex-3-uluronate + NADH + H+ (R10140, EC 1.1.1.335). Catalysed by UDP-N-acetyl-2-amino-2-deoxyglucuronate dehydrogenase: M9189_00215.
N-Acetyl-D-mannosamine => N-Acetylneuraminate. N-Acetylneuraminate + Orthophosphate <=> N-Acetyl-D-mannosamine + Phosphoenolpyruvate + H2O (R01804, EC 2.5.1.56). Catalysed by N-acetylneuraminate synthase: M9189_10535.
UDP-glucuronate => UDP-D-xylose. UDP-glucuronate <=> UDP-D-xylose + CO2 (R01384, EC 4.1.1.35). Catalysed by UDP-glucuronate decarboxylase: M9189_06650.
alpha-D-Galactose => alpha-D-Galactose 1-phosphate. ATP + alpha-D-Galactose <=> ADP + alpha-D-Galactose 1-phosphate (R01092, EC 2.7.1.6). Catalysed by galactokinase: M9189_06510.
GDP-4-dehydro-6-deoxy-D-mannose => GDP-L-fucose. GDP-L-fucose + NADP+ <=> GDP-4-dehydro-6-deoxy-D-mannose + NADPH + H+ (R05692, EC 1.1.1.271). Catalysed by GDP-L-fucose synthase: M9189_06845, M9189_07945.
UDP-glucose <=> UDP-alpha-D-galactose (R00291, EC 5.1.3.2). Catalysed by UDP-glucose 4-epimerase: galE (M9189_09105).
alpha-D-Glucose 6-phosphate <=> D-Fructose 6-phosphate (R13199, EC 5.3.1.9). Catalysed by glucose-6-phosphate isomerase: M9189_01050.

This pathway is Biosynthesis of nucleotide sugars - Xiashengella succiniciproducens.
KEGG pathway alkq01250
Class: Pathway map

Modules complete in this genome
CMP-KDO biosynthesis, ribulose-5P => CMP-KDO (M00063)
dTDP-L-Rha biosynthesis, Glc-1P => dTDP-L-Rha (M00793)
GDP-L-Fuc biosynthesis, GDP-Man => GDP-L-Fuc (M01016)
UDP-GalNAcA biosynthesis, UDP-GlcNAc => UDP-GalNAcA (M01036)
UDP-GlcA/GalA biosynthesis, UDP-Glc => UDP-GlcA => UDP-GalA (M00999)
GDP-D-Rha4N biosynthesis, Fru-6P => GDP-D-Rha4N (M01006)
UDP-ManNAcA biosynthesis, UDP-GlcNAc => UDP-ManNAcA (M01014)
GDP-Man biosynthesis, Fru-6P => GDP-Man (M01000)
